Path2Models BMID000000141572: Nitrotoluene degradation
Organism: Parvularcula bermudensis (strain ATCC BAA-594 / HTCC2503 / KCTC 12087)
3 reactions and 1 gene.
The model assigns no subsystems; reactions are grouped by the KEGG pathway of their KEGG reaction, so a group may be only a fragment of its pathway. Arrows are two-way because the pipeline did not curate directions.

1. R08042, EC 1.-.-.-
   H2O + 2-hydroxylamino-4,6-dinitrotoluene + 2 NAD(+) ⇌ 2 H(+) + 2 NADH(2-) + 2,4,6-trinitrotoluene  (intracellular)
   Genes: PB2503_07087

2. R08017, EC 1.-.-.-
   2 H(+) + 2 NADH(2-) + 2,4,6-trinitrotoluene ⇌ 4-hydroxylamino-2,6-dinitrotoluene + H2O + 2 NAD(+)  (intracellular)
   Genes: PB2503_07087

3. R08014, EC 1.-.-.-, 1.7.1.-
   2 H(+) + 2,4,6-trinitrotoluene + 2 NADPH ⇌ 4-hydroxylamino-2,6-dinitrotoluene + H2O + 2 NADP(+)  (intracellular)
   Genes: PB2503_07087